One subsystem of L_lactis_3A (DriesClose/Validation-PaRMMoSaHN), a genome-scale metabolic model of an organism or community that the file does not name: 7 reactions and 5 genes.

reaction | equation | compartment | EC | gene rule | PMID
L-Leucine:2-oxoglutarate aminotransferase | 2-Oxoglutarate + L-Leucine ⇌ L-Glutamate + 4MOP | cytosol | 2.6.1.42 | EABAIN_06920 | -
L-Valine:2-oxoglutarate aminotransferase | 2-Oxoglutarate + L-Valine ⇌ L-Glutamate + 3-Methyl-2-oxobutanoate | cytosol | 2.6.1.42 | EABAIN_06920 | -
L-Isoleucine:2-oxoglutarate aminotransferase | 2-Oxoglutarate + L-Isoleucine ⇌ L-Glutamate + 3MOP | cytosol | 2.6.1.42 | EABAIN_06920 | -
(S)-3-methyl-2-oxopentanoate:NAD+ 2-oxidoreductase (CoA-methylbutanoylating) | NAD + CoA + 3MOP → CO2 + NADH + 2-Methylbutyryl-CoA | cytosol | 1.2.1.25 | EABAIN_00235 and EABAIN_00240 | -
3-methyl-2-oxobutanoate:NAD+ oxidoreductase (CoA-mehtylpropanoylating) | NAD + CoA + 3-Methyl-2-oxobutanoate → CO2 + NADH + Isobutyryl-CoA | cytosol | 1.2.1.25 | EABAIN_00235 and EABAIN_00240 | -
4-methyl-2-oxopentanoate:NAD+ oxidoreductase (CoA-mehtylpropanoylating) | NAD + CoA + 4MOP → CO2 + NADH + Isovaleryl-CoA | cytosol | 1.2.1.25 | EABAIN_00235 and EABAIN_00240 | -
3-Methylcrotonoyl-CoA:carbon-dioxide ligase (ADP-forming) | ATP + H2CO3 + Dimethylacryloyl-CoA → Phosphate + H+ + ADP + 3-Methylglutaconyl-CoA | cytosol | 6.4.1.4 | EABAIN_03340 or EABAIN_04215 | -

Genes: EABAIN_06920, EABAIN_00235, EABAIN_00240, EABAIN_03340, EABAIN_04215

Subsystem: L-leucine degradation I